C_beijerinckii_13821 (DriesClose/Validation-PaRMMoSaHN): sulfolactate degradation II
Organism: an organism or community that the file does not name
3 reactions and 4 genes.

1. acetyl-CoA:phosphate acetyltransferase (rxn00173_c0), EC 2.3.1.8
   Phosphate + Acetyl-CoA <=> CoA + Acetylphosphate  (cytosol)
   Genes: EGBHEG_19485

2. sulfopyruvate carboxy-lyase (rxn04026_c0), EC 4.1.1.79
   H+ + 3-Sulfopyruvate => CO2 + Sulfoacetaldehyde  (cytosol)
   Genes: EGBHEG_04425 or EGBHEG_23935

3. acetyl-phosphate:sulfite S-acetyltransferase (acyl-phosphate hydrolysing, 2-oxoethyl-forming) (rxn03923_c0), EC 2.3.3.15, 4.4.1.12
   Phosphate + Sulfoacetaldehyde => Acetylphosphate + Sulfite  (cytosol)
   Genes: EGBHEG_04425 or EGBHEG_05630 or EGBHEG_23935